Nitrogen metabolism in Amycolatopsis mediterranei S699
Subsystem of Path2Models BMID000000140876, a genome-scale metabolic model of Amycolatopsis mediterranei S699. It holds 15 reactions and 23 genes.
The model assigns no subsystems; reactions are grouped by the KEGG pathway of their KEGG reaction, so a group may be only a fragment of its pathway. Arrows are two-way because the pipeline did not curate directions.

1. L-Glutamate:ammonia ligase (ADP-forming), EC 6.3.1.2
   H(+) + L-glutamine zwitterion + ADP + phosphate <=> NH4(+) + ATP + L-glutamate  (intracellular)
   Genes: glnA or glnA or RAM_RS09120 or RAM_RS11610 or RAM_RS13040 or RAM_RS13580 or RAM_RS23090

2. L-Glutamate:NADP+ oxidoreductase (transaminating), EC 1.4.1.13
   H(+) + 2-oxoglutarate + L-glutamine zwitterion + NADPH <=> NADP(+) + 2 L-glutamate  (intracellular)
   Genes: gltB or RAM_RS11645 or gltB or RAM_RS35380 or RAM_RS06790 or RAM_RS24905 or RAM_RS34330 or asnB or asnB or asnB or RAM_RS34810

3. L-glutamate:NAD+ oxidoreductase (transaminating), EC 1.4.1.14
   H(+) + NADH(2-) + 2-oxoglutarate + L-glutamine zwitterion <=> NAD(+) + 2 L-glutamate  (intracellular)
   Genes: gltB or RAM_RS11645 or gltB or RAM_RS35380 or RAM_RS06790 or RAM_RS24905 or RAM_RS34330 or asnB or asnB or asnB or RAM_RS34810

4. L-glutamate:NAD+ oxidoreductase (deaminating), EC 1.4.1.2, 1.4.1.3, 1.4.1.4
   H2O + NAD(+) + L-glutamate <=> H(+) + NADH(2-) + NH4(+) + 2-oxoglutarate  (intracellular)
   Genes: RAM_RS34330 or RAM_RS06790 or RAM_RS24905 or gltB or RAM_RS11645 or gltB or RAM_RS35380

5. L-Glutamate:NADP+ oxidoreductase (deaminating), EC 1.4.1.13, 1.4.1.2, 1.4.1.3, 1.4.1.4
   H2O + NADP(+) + L-glutamate <=> H(+) + NH4(+) + 2-oxoglutarate + NADPH  (intracellular)
   Genes: RAM_RS06790 or RAM_RS24905 or gltB or RAM_RS11645 or RAM_RS34330 or gltB or RAM_RS35380

6. NIRBD-RXN.c, EC 1.6.6.-, 1.7.1.4
   5 H(+) + 3 NADH(2-) + nitrite <=> NH4(+) + 2 H2O + 3 NAD(+)  (intracellular)
   Genes: RAM_RS05655 or nirB or nirD

7. nitrite:NAD+ oxidoreductase, EC 1.17.3.2, 1.7.1.1, 1.7.1.2
   H(+) + NADH(2-) + nitrate <=> nitrite + H2O + NAD(+)  (intracellular)
   Genes: RAM_RS05650

8. nitrite:acceptor oxidoreductase, EC 1.7.99.4
   nitrite + H2O + an oxidized electron acceptor <=> nitrate + AH2  (intracellular)
   Genes: RAM_RS05650

9. nitrite:ferredoxin oxidoreductase, EC 1.7.7.2
   nitrite + 2 oxidized ferredoxin + H2O <=> 2 reduced ferredoxin + nitrate  (intracellular)
   Genes: RAM_RS05650

10. Ammonia:ferredoxin oxidoreductase, EC 1.7.7.1
   7 H(+) + nitrite + 6 reduced ferredoxin <=> NH4(+) + 6 oxidized ferredoxin + 2 H2O  (intracellular)
   Genes: RAM_RS05655 or nirB or nirD

11. Nitrite reductase (NAD(P)H), EC 1.7.1.4
   5 H(+) + nitrite + 3 NADPH <=> NH4(+) + 2 H2O + 3 NADP(+)  (intracellular)
   Genes: RAM_RS05655 or nirB or nirD

12. nitrite:NADP+ oxidoreductase, EC 1.7.1.1, 1.7.1.2, 1.7.1.3
   H(+) + nitrate + NADPH <=> nitrite + H2O + NADP(+)  (intracellular)
   Genes: RAM_RS05650

13. ethylnitronate:oxygen 2-oxidoreductase (nitrite-forming), EC 1.13.12.16
   H(+) + nitrite + H2O + flavin mononucleotide + acetaldehyde <=> FMNH2 + nitroethane + dioxygen  (intracellular)
   Genes: RAM_RS19290 or RAM_RS33550

14. ammonia:ferricytochrome-c oxidoreductase, EC 1.7.2.2
   6 H(+) + nitrite + 6 ferrocytochrome c <=> NH4(+) + 2 H2O + 6 ferricytochrome c  (intracellular)
   Genes: RAM_RS05655 or nirB or nirD

15. carbonate hydro-lyase (carbon-dioxide-forming), EC 1.6.5.4, 4.2.1.1
   H(+) + bicarbonate <=> CO(2) + H2O  (intracellular)
   Genes: RAM_RS11195 or RAM_RS18100 or RAM_RS43810

Genes: gltB, RAM_RS11645, RAM_RS35380, RAM_RS06790, RAM_RS24905, RAM_RS34330, asnB, RAM_RS34810, glnA, RAM_RS09120, RAM_RS11610, RAM_RS13040, RAM_RS13580, RAM_RS23090, RAM_RS05650, RAM_RS19290, RAM_RS33550, RAM_RS05655, nirB, nirD, RAM_RS11195, RAM_RS18100, RAM_RS43810